Glycerophospholipid metabolism in Bacillus subtilis subsp subtilis str BAB 1 (part 2 of 2)
Subsystem of AGORA2 Bacillus subtilis subsp subtilis str BAB 1, a genome-scale metabolic model of Bacillus subtilis subsp subtilis str BAB 1, version 2.01. It holds 180 reactions and 29 genes.

91. isotetradecanoyl-glycerol-3-phosphate O-acyltransferase (G3PATI14), EC 2.3.1.15
   Glycerol 3-phosphate + H+ + fa1coa,Iso-C14:0 CoA Isotetradecanoyl-CoA => 1-isotetradecanoyl-sn-glycerol 3-phosphate (12-methyl-tridecanoyl, iso-C14) + CoA  (cytosol)
   Genes: I653_RS09395 and I653_RS08230

92. isotetradecanoyl-1-acylglycerol-3-phosphate O-acyltransferase (ACOAAGPATI14), EC 2.3.1.51
   1-isotetradecanoyl-sn-glycerol 3-phosphate (12-methyl-tridecanoyl, iso-C14) + fa1coa,Iso-C14:0 CoA Isotetradecanoyl-CoA => CoA + H+ + 1,2-diisotetradecanoyl-sn-glycerol 3-phosphate (12-methyl-tridecanoyl, iso-C14)  (cytosol)
   Genes: I653_RS05020

93. isotetradecanoyl-phosphatidate cytidylyltransferase (DASYNI14), EC 2.7.7.41
   CTP + H+ + 1,2-diisotetradecanoyl-sn-glycerol 3-phosphate (12-methyl-tridecanoyl, iso-C14) => CDP-1,2-diisotetradecanoylglycerol (12-methyl-tridecanoyl, iso-C14) + Diphosphate  (cytosol)
   Genes: I653_RS08560

94. isotetradecanoyl-CDPdiacylglycerolsn-glycerol-3-phosphate 3-phosphatidyltransferase (PGSAI14), EC 2.7.8.5
   CDP-1,2-diisotetradecanoylglycerol (12-methyl-tridecanoyl, iso-C14) + Glycerol 3-phosphate => CMP + H+ + Phosphatidylglycerophosphate (12-methyltridecanoyl, iso-C14)  (cytosol)
   Genes: I653_RS08740

95. isotetradecanoyl-CDPdiacylglycerol-serine O-phosphatidyltransferase (PSSAI14), EC 2.7.8.8
   CDP-1,2-diisotetradecanoylglycerol (12-methyl-tridecanoyl, iso-C14) + L-serine => CMP + H+ + Phosphatidylserine (12-methyl-tridecanoyl, iso-C14)  (cytosol)
   Genes: I653_RS01305

96. isotetradecanoyl-phosphatidylserine decarboxylase (PSDI14), EC 4.1.1.65
   H+ + Phosphatidylserine (12-methyl-tridecanoyl, iso-C14) => CO2 + Phosphatidylethanolamine (12-methyl-tridecanoyl, iso-C14)  (cytosol)
   Genes: I653_RS01315

97. isopentadecanoyl-glycerol-3-phosphate O-acyltransferase (G3PATI15), EC 2.3.1.15
   Glycerol 3-phosphate + H+ + fa3coa,Iso-C15:0 CoA Isopentadecanoyl-CoA => 1-isopentadecanoyl-sn-glycerol 3-phosphate (13-methyl-tetradecanoyl, iso-C15) + CoA  (cytosol)
   Genes: I653_RS08230 and I653_RS09395

98. isopentadecanoyl-1-acylglycerol-3-phosphate O-acyltransferase (ACOAAGPATI15), EC 2.3.1.51
   1-isopentadecanoyl-sn-glycerol 3-phosphate (13-methyl-tetradecanoyl, iso-C15) + fa3coa,Iso-C15:0 CoA Isopentadecanoyl-CoA => CoA + H+ + 1,2-diisopentadecanoyl-sn-glycerol 3-phosphate (13-methyl-tetradecanoyl, iso-C15)  (cytosol)
   Genes: I653_RS05020

99. isopentadecanoyl-phosphatidate cytidylyltransferase (DASYNI15), EC 2.7.7.41
   CTP + H+ + 1,2-diisopentadecanoyl-sn-glycerol 3-phosphate (13-methyl-tetradecanoyl, iso-C15) => CDP-1,2-diisopentadecanoylglycerol (13-methyl-tetradecanoyl, iso-C15) + Diphosphate  (cytosol)
   Genes: I653_RS08560

100. isopentadecanoyl-CDPdiacylglycerolsn-glycerol-3-phosphate 3-phosphatidyltransferase (PGSAI15), EC 2.7.8.5
   CDP-1,2-diisopentadecanoylglycerol (13-methyl-tetradecanoyl, iso-C15) + Glycerol 3-phosphate => CMP + H+ + Phosphatidylglycerophosphate (13-methyltetradecanoyl, iso-C15)  (cytosol)
   Genes: I653_RS08740

101. isopentadecanoyl-CDPdiacylglycerol-serine O-phosphatidyltransferase (PSSAI15), EC 2.7.8.8
   CDP-1,2-diisopentadecanoylglycerol (13-methyl-tetradecanoyl, iso-C15) + L-serine => CMP + H+ + Phosphatidylserine (13-methyl-tetradecanoyl, iso-C15)  (cytosol)
   Genes: I653_RS01305

102. isopentadecanoyl-phosphatidylserine decarboxylase (PSDI15), EC 4.1.1.65
   H+ + Phosphatidylserine (13-methyl-tetradecanoyl, iso-C15) => CO2 + Phosphatidylethanolamine (13-methyl-tetradecanoyl, iso-C15)  (cytosol)
   Genes: I653_RS01315

103. isohexadecanoyl-glycerol-3-phosphate O-acyltransferase (G3PATI16), EC 2.3.1.15
   Glycerol 3-phosphate + H+ + fa6coa,Iso-C16:0 CoA Isohexadecanoyl-CoA => 1-isohexadecanoyl-sn-glycerol 3-phosphate (14-methyl-pentadecanoyl, iso-C16) + CoA  (cytosol)
   Genes: I653_RS09395 and I653_RS08230

104. isohexadecanoyl-1-acylglycerol-3-phosphate O-acyltransferase (ACOAAGPATI16), EC 2.3.1.51
   1-isohexadecanoyl-sn-glycerol 3-phosphate (14-methyl-pentadecanoyl, iso-C16) + fa6coa,Iso-C16:0 CoA Isohexadecanoyl-CoA => CoA + H+ + 1,2-diisohexadecanoyl-sn-glycerol 3-phosphate (14-methyl-pentadecanoyl, iso-C16)  (cytosol)
   Genes: I653_RS05020

105. isohexadecanoyl-phosphatidate cytidylyltransferase (DASYNI16), EC 2.7.7.41
   CTP + H+ + 1,2-diisohexadecanoyl-sn-glycerol 3-phosphate (14-methyl-pentadecanoyl, iso-C16) => CDP-1,2-diisohexadecanoylglycerol (14-methyl-pentadecanoyl, iso-C16) + Diphosphate  (cytosol)
   Genes: I653_RS08560

106. isohexadecanoyl-CDPdiacylglycerolsn-glycerol-3-phosphate 3-phosphatidyltransferase (PGSAI16), EC 2.7.8.5
   CDP-1,2-diisohexadecanoylglycerol (14-methyl-pentadecanoyl, iso-C16) + Glycerol 3-phosphate => CMP + H+ + Phosphatidylglycerophosphate (14-methylpentadecanoyl, iso-C16)  (cytosol)
   Genes: I653_RS08740

107. isohexadecanoyl-CDPdiacylglycerol-serine O-phosphatidyltransferase (PSSAI16), EC 2.7.8.8
   CDP-1,2-diisohexadecanoylglycerol (14-methyl-pentadecanoyl, iso-C16) + L-serine => CMP + H+ + Phosphatidylserine (14-methyl-pentadecanoyl, iso-C16)  (cytosol)
   Genes: I653_RS01305

108. isohexadecanoyl-phosphatidylserine decarboxylase (PSDI16), EC 4.1.1.65
   H+ + Phosphatidylserine (14-methyl-pentadecanoyl, iso-C16) => CO2 + Phosphatidylethanolamine (14-methyl-pentadecanoyl, iso-C16)  (cytosol)
   Genes: I653_RS01315

109. isoheptadecanoyl-glycerol-3-phosphate O-acyltransferase (G3PATI17), EC 2.3.1.15
   Glycerol 3-phosphate + fa11coa, Iso-C17:0 CoA Isoheptadecanoyl-CoA => 1-isoheptadecanoyl-sn-glycerol 3-phosphate (15-methyl-hexadecanoyl, iso-C17) + CoA  (cytosol)
   Genes: I653_RS09395 and I653_RS08230

110. isoheptadecanoyl-1-acylglycerol-3-phosphate O-acyltransferase (ACOAAGPATI17), EC 2.3.1.51
   1-isoheptadecanoyl-sn-glycerol 3-phosphate (15-methyl-hexadecanoyl, iso-C17) + fa11coa, Iso-C17:0 CoA Isoheptadecanoyl-CoA => CoA + 1,2-diisoheptadecanoyl-sn-glycerol 3-phosphate (15-methyl-hexadecanoyl, iso-C17)  (cytosol)
   Genes: I653_RS05020

111. isoheptadecanoyl-phosphatidate cytidylyltransferase (DASYNI17), EC 2.7.7.41
   CTP + H+ + 1,2-diisoheptadecanoyl-sn-glycerol 3-phosphate (15-methyl-hexadecanoyl, iso-C17) => CDP-1,2-diisoheptadecanoylglycerol (15-methyl-hexadecanoyl, iso-C17) + Diphosphate  (cytosol)
   Genes: I653_RS08560

112. isoheptadecanoyl-CDPdiacylglycerolsn-glycerol-3-phosphate 3-phosphatidyltransferase (PGSAI17), EC 2.7.8.5
   CDP-1,2-diisoheptadecanoylglycerol (15-methyl-hexadecanoyl, iso-C17) + Glycerol 3-phosphate => CMP + H+ + Phosphatidylglycerophosphate (15-methyl-hexadecanoyl, iso-C17)  (cytosol)
   Genes: I653_RS08740

113. isoheptadecanoyl-Phosphatidylglycerophosphate phosphohydrolase (PGPPI17), EC 3.1.3.27
   H2O + Phosphatidylglycerophosphate (15-methyl-hexadecanoyl, iso-C17) => Phosphatidylglycerol (15-methyl-hexadecanoyl, iso-C17) + phosphate  (cytosol)

114. isoheptadecanoyl-CDPdiacylglycerol-serine O-phosphatidyltransferase (PSSAI17), EC 2.7.8.8
   CDP-1,2-diisoheptadecanoylglycerol (15-methyl-hexadecanoyl, iso-C17) + L-serine => CMP + H+ + Phosphatidylserine (15-methyl-hexadecanoyl, iso-C17)  (cytosol)
   Genes: I653_RS01305

115. isoheptadecanoyl-phosphatidylserine decarboxylase (PSDI17), EC 4.1.1.65
   H+ + Phosphatidylserine (15-methyl-hexadecanoyl, iso-C17) => CO2 + Phosphatidylethanolamine (15-methyl-hexadecanoyl, iso-C17)  (cytosol)
   Genes: I653_RS01315

116. isoheptadecanoyl-phosphatidic acid phosphatase (PAI17P), EC 3.1.3.4
   H2O + 1,2-diisoheptadecanoyl-sn-glycerol 3-phosphate (15-methyl-hexadecanoyl, iso-C17) => 1,2-Diisoheptadecanoyl-sn-glycerol + phosphate  (cytosol)

117. isoheptadecanoyl-Diacylglycerol kinase (IHDGK), EC 2.7.1.107
   1,2-Diisoheptadecanoyl-sn-glycerol + ATP => ADP + H+ + 1,2-diisoheptadecanoyl-sn-glycerol 3-phosphate (15-methyl-hexadecanoyl, iso-C17)  (cytosol)
   Genes: I653_RS12055

118. glycerol-3-phosphate cytidylyltransferase (G3PCT), EC 2.7.7.39
   CTP + Glycerol 3-phosphate + H+ => CDPglycerol + Diphosphate  (cytosol)
   Genes: I653_RS17245

119. Glycerol-3-Phosphate Dehydrogenase (NAD) (G3PD1), EC 1.1.1.94
   Glycerol 3-phosphate + NAD+ <=> Dihydroxyacetone phosphate + H+ + NADH  (cytosol)
   Genes: I653_RS10835

120. Alkaline Phosphatase (ALKP), EC 3.1.3.1
   Dihydroxyacetone phosphate + H2O => glycerone + phosphate  (cytosol)
   Genes: I653_RS04955 or I653_RS03025

121. glycerol-3-phosphate dehydrogenase (NADP) (G3PD2), EC 1.1.1.94
   Glycerol 3-phosphate + NADP+ => Dihydroxyacetone phosphate + H+ + NADPH  (cytosol)
   Genes: I653_RS10835

122. glycerol-3-phosphate dehydrogenase (ubiquinone-8) (G3PD5), EC 1.1.99.5
   Glycerol 3-phosphate + Ubiquinone-8 => Dihydroxyacetone phosphate + Ubiquinol-8  (cytosol)
   Genes: I653_RS04895

123. glycerol-3-phosphate dehydrogenase (menaquinone-8) (G3PD6), EC 1.1.99.5
   Glycerol 3-phosphate + Menaquinone 8 => Dihydroxyacetone phosphate + Menaquinol 8  (cytosol)
   Genes: I653_RS04895

124. glycerol-3-phosphate dehydrogenase (demethylmenaquinone-8) (G3PD7), EC 1.1.99.5
   2-Demethylmenaquinone 8 + Glycerol 3-phosphate => 2-Demethylmenaquinol 8 + Dihydroxyacetone phosphate  (cytosol)
   Genes: I653_RS04895

125. glycerol 3 phosphate dehydrogenase FAD irreversible (G3PD8i)
   FAD + Glycerol 3-phosphate => Dihydroxyacetone phosphate + FADH2  (cytosol)
   Genes: I653_RS04895

126. Phosphatidylserine syntase (n-C18:0) (PSSA180), EC 2.7.8.8
   CDP-1,2-dioctadecanoylglycerol + L-serine => CMP + H+ + phosphatidylserine (dioctadecanoyl, n-C18:0)  (cytosol)
   Genes: I653_RS01305

127. Phosphatidylserine decarboxylase (n-C18:0) (PSD180), EC 4.1.1.65
   H+ + phosphatidylserine (dioctadecanoyl, n-C18:0) => CO2 + phosphatidylethanolamine (dioctadecanoyl, n-C18:0)  (cytosol)
   Genes: I653_RS01315

128. anteisopentadecanoyl-UDP-glucosyltransferase (monoglucosyl) (AIPDUDPMG)
   1,2-Dianteisopentadecanoyl-sn-glycerol + UDPglucose <=> H+ + Monoglucosyl-1,2 dianteisopentadecanoylglycerol + UDP  (cytosol)
   Genes: I653_RS10390 or I653_RS06965

129. anteisopentadecanoyl-UDP-glucosyltransferase (diglucosyl) (AIPDUDPG)
   Monoglucosyl-1,2 dianteisopentadecanoylglycerol + UDPglucose <=> Diglucosyl-1,2 dianteisopentadecanoylglycerol + H+ + UDP  (cytosol)
   Genes: I653_RS10390 or I653_RS06965

130. apolipoprotein N acyl transferase (APAT), EC 2.3.1.-
   Acetyl-CoA + H2O + 2,3,4,5-Tetrahydrodipicolinate <=> N Acetyl L 2 amino 6 oxopimelate + CoA  (cytosol)
   Genes: I653_RS07370

131. 6-carboxyhexanoate-CoA ligase (CHCOAL), EC 6.2.1.14
   ATP + CoA + Pimelate => AMP + Pimeloyl-CoA + Diphosphate  (cytosol)
   Genes: I653_RS14255

132. diacylglycerol kinase (n-C12:0) (DAGK120), EC 2.7.1.107
   1,2-Diacyl-sn-glycerol (didodecanoyl, n-C12:0) + ATP => ADP + H+ + 1,2-didodecanoyl-sn-glycerol 3-phosphate  (cytosol)
   Genes: I653_RS12055

133. diacylglycerol kinase (n-C14:0) (DAGK140), EC 2.7.1.107
   1,2-Diacyl-sn-glycerol (ditetradecanoyl, n-C14:0) + ATP => ADP + H+ + 1,2-ditetradecanoyl-sn-glycerol 3-phosphate  (cytosol)
   Genes: I653_RS12055

134. diacylglycerol kinase (n-C14:1) (DAGK141), EC 2.7.1.107
   1,2-Diacyl-sn-glycerol (ditetradec-7-enoyl, n-C14:1) + ATP => ADP + H+ + 1,2-ditetradec-7-enoyl-sn-glycerol 3-phosphate  (cytosol)
   Genes: I653_RS12055

135. diacylglycerol kinase (n-C16:0) (DAGK160), EC 2.7.1.107
   1,2-Diacyl-sn-glycerol (dihexadecanoyl, n-C16:0) + ATP => ADP + H+ + 1,2-dihexadecanoyl-sn-glycerol 3-phosphate  (cytosol)
   Genes: I653_RS12055

136. diacylglycerol kinase (n-C16:1) (DAGK161), EC 2.7.1.107
   1,2-Diacyl-sn-glycerol (dihexadec-9-enoyl, n-C16:1) + ATP => ADP + H+ + 1,2-dihexadec-9-enoyl-sn-glycerol 3-phosphate  (cytosol)
   Genes: I653_RS12055

137. diacylglycerol kinase (n-C18:0) (DAGK180), EC 2.7.1.107
   1,2-Diacyl-sn-glycerol (dioctadecanoyl, n-C18:0) + ATP => ADP + H+ + 1,2-dioctadecanoyl-sn-glycerol 3-phosphate  (cytosol)
   Genes: I653_RS12055

138. diacylglycerol kinase (n-C18:1) (DAGK181), EC 2.7.1.107
   1,2-Diacyl-sn-glycerol (dioctadec-11-enoyl, n-C18:1) + ATP => ADP + H+ + 1,2-dioctadec-11-enoyl-sn-glycerol 3-phosphate  (cytosol)
   Genes: I653_RS12055

139. Glycerophosphodiester Phosphodiesterase (Glycerophosphocholine) (GPDDA1), EC 3.1.4.2, 3.1.4.46
   sn-Glycero-3-phosphocholine + H2O => Choline + Glycerol 3-phosphate + H+  (cytosol)
   Genes: (I653_RS05055 or I653_RS11505) or I653_RS01235

140. anteisopentadecanoyl-Diacylglycerol kinase (IAPDGK), EC 2.7.1.107
   1,2-Dianteisopentadecanoyl-sn-glycerol + ATP => ADP + H+ + 1,2-dianteisopentadecanoyl-sn-glycerol 3-phosphate (12-methyl-tetradecanoyl, anteiso-C15)  (cytosol)
   Genes: I653_RS12055

141. isohexadecanoyl-Diacylglycerol kinase (IHXDGK), EC 2.7.1.107
   1,2-Diisohexadecanoyl-sn-glycerol + ATP => ADP + H+ + 1,2-diisohexadecanoyl-sn-glycerol 3-phosphate (14-methyl-pentadecanoyl, iso-C16)  (cytosol)
   Genes: I653_RS12055

142. isopentadecanoyl-Diacylglycerol kinase (IPDGK), EC 2.7.1.107
   1,2-Diisopentadecanoyl-sn-glycerol + ATP => ADP + H+ + 1,2-diisopentadecanoyl-sn-glycerol 3-phosphate (13-methyl-tetradecanoyl, iso-C15)  (cytosol)
   Genes: I653_RS12055

143. isotetradecanoyl-Diacylglycerol kinase (ITDGK), EC 2.7.1.107
   1,2-Diisotetradecanoyl-sn-glycerol + ATP => ADP + H+ + 1,2-diisotetradecanoyl-sn-glycerol 3-phosphate (12-methyl-tridecanoyl, iso-C14)  (cytosol)
   Genes: I653_RS12055

144. Lysophospholipase L1 (2-acylglycerophosphoethanolamine, n-C12:0) (LPLIPAL1E120), EC 3.1.1.5
   1-Acyl-sn-glycero-3-phosphoethanolamine (n-C12:0) + H2O => laurate + sn-Glycero-3-phosphoethanolamine + H+  (cytosol)
   Genes: I653_RS14390

145. Glycerophosphodiester phosphodiesterase (Glycerophosphoethanolamine) (GPDDA2), EC 3.1.4.46
   sn-Glycero-3-phosphoethanolamine + H2O => Ethanolamine + Glycerol 3-phosphate + H+  (cytosol)
   Genes: (I653_RS11505 or I653_RS05055) or I653_RS01235

146. Lysophospholipase L1 (2-acylglycerophosphoethanolamine, n-C14:0) (LPLIPAL1E140), EC 3.1.1.5
   1-Acyl-sn-glycero-3-phosphoethanolamine (n-C14:0) + H2O => sn-Glycero-3-phosphoethanolamine + H+ + tetradecanoate (n-C14:0)  (cytosol)
   Genes: I653_RS14390

147. Lysophospholipase L1 (2-acylglycerophosphoethanolamine, n-C14:1) (LPLIPAL1E141), EC 3.1.1.5
   1-Acyl-sn-glycero-3-phosphoethanolamine (n-C14:1) + H2O => sn-Glycero-3-phosphoethanolamine + H+ + tetradecenoate (n-C14:1)  (cytosol)
   Genes: I653_RS14390

148. Lysophospholipase L1 (2-acylglycerophosphoethanolamine, n-C16:0) (LPLIPAL1E160), EC 3.1.1.5
   1-Acyl-sn-glycero-3-phosphoethanolamine (n-C16:0) + H2O => sn-Glycero-3-phosphoethanolamine + H+ + Hexadecanoate (n-C16:0)  (cytosol)
   Genes: I653_RS14390

149. Lysophospholipase L1 (2-acylglycerophosphoethanolamine, n-C16:1) (LPLIPAL1E161), EC 3.1.1.5
   1-Acyl-sn-glycero-3-phosphoethanolamine (n-C16:1) + H2O => sn-Glycero-3-phosphoethanolamine + H+ + Hexadecenoate (n-C16:1)  (cytosol)
   Genes: I653_RS14390

150. Lysophospholipase L1 (2-acylglycerophosphoethanolamine, n-C18:0) (LPLIPAL1E180), EC 3.1.1.5
   1-Acyl-sn-glycero-3-phosphoethanolamine (n-C18:0) + H2O => sn-Glycero-3-phosphoethanolamine + H+ + octadecanoate (n-C18:0)  (cytosol)
   Genes: I653_RS14390

151. Lysophospholipase L1 (2-acylglycerophosphoethanolamine, n-C18:1) (LPLIPAL1E181), EC 3.1.1.5
   1-Acyl-sn-glycero-3-phosphoethanolamine (n-C18:1) + H2O => sn-Glycero-3-phosphoethanolamine + H+ + octadecenoate (n-C18:1)  (cytosol)
   Genes: I653_RS14390

152. Lysophospholipase L1 (2-acylglycerophosphoglycerol, n-C12:0) (LPLIPAL1G120), EC 3.1.1.5
   1-Acyl-sn-glycero-3-phosphoglycerol (n-C12:0) + H2O => laurate + Glycerophosphoglycerol + H+  (cytosol)
   Genes: I653_RS14390

153. Glycerophosphodiester phosphodiesterase (Glycerophosphoglycerol) (GPDDA4), EC 3.1.4.46
   Glycerophosphoglycerol + H2O => Glycerol 3-phosphate + Glycerol + H+  (cytosol)
   Genes: (I653_RS11505 or I653_RS05055) or I653_RS01235

154. Lysophospholipase L1 (2-acylglycerophosphoglycerol, n-C14:0) (LPLIPAL1G140), EC 3.1.1.5
   1-Acyl-sn-glycero-3-phosphoglycerol (n-C14:0) + H2O => Glycerophosphoglycerol + H+ + tetradecanoate (n-C14:0)  (cytosol)
   Genes: I653_RS14390

155. Lysophospholipase L1 (2-acylglycerophosphoglycerol, n-C14:1) (LPLIPAL1G141), EC 3.1.1.5
   1-Acyl-sn-glycero-3-phosphoglycerol (n-C14:1) + H2O => Glycerophosphoglycerol + H+ + tetradecenoate (n-C14:1)  (cytosol)
   Genes: I653_RS14390

156. Lysophospholipase L1 (2-acylglycerophosphoglycerol, n-C16:0) (LPLIPAL1G160), EC 3.1.1.5
   1-Acyl-sn-glycero-3-phosphoglycerol (n-C16:0) + H2O => Glycerophosphoglycerol + H+ + Hexadecanoate (n-C16:0)  (cytosol)
   Genes: I653_RS14390

157. Lysophospholipase L1 (2-acylglycerophosphoglycerol, n-C16:1) (LPLIPAL1G161), EC 3.1.1.5
   1-Acyl-sn-glycero-3-phosphoglycerol (n-C16:1) + H2O => Glycerophosphoglycerol + H+ + Hexadecenoate (n-C16:1)  (cytosol)
   Genes: I653_RS14390

158. Lysophospholipase L1 (2-acylglycerophosphoglycerol, n-C18:0) (LPLIPAL1G180), EC 3.1.1.5
   1-Acyl-sn-glycero-3-phosphoglycerol (n-C18:0) + H2O => Glycerophosphoglycerol + H+ + octadecanoate (n-C18:0)  (cytosol)
   Genes: I653_RS14390

159. Lysophospholipase L1 (2-acylglycerophosphoglycerol, n-C18:1) (LPLIPAL1G181), EC 3.1.1.5
   1-Acyl-sn-glycero-3-phosphoglycerol (n-C18:1) + H2O => Glycerophosphoglycerol + H+ + octadecenoate (n-C18:1)  (cytosol)
   Genes: I653_RS14390

160. Lysophospholipase L2 (2-acylglycerophosphotidate, n-C12:0) (LPLIPAL2A120), EC 3.1.1.5
   2-dodecanoyl-sn-glycerol 3-phosphate + H2O => laurate + Glycerol 3-phosphate + 2 H+  (cytosol)
   Genes: I653_RS14390

161. Lysophospholipase L2 (2-acylglycerophosphotidate, n-C14:0) (LPLIPAL2A140), EC 3.1.1.5
   2-tetradecanoyl-sn-glycerol 3-phosphate + H2O => Glycerol 3-phosphate + 2 H+ + tetradecanoate (n-C14:0)  (cytosol)
   Genes: I653_RS14390

162. Lysophospholipase L2 (2-acylglycerophosphotidate, n-C14:1) (LPLIPAL2A141), EC 3.1.1.5
   2-tetradec-7-enoyl-sn-glycerol 3-phosphate + H2O => Glycerol 3-phosphate + 2 H+ + tetradecenoate (n-C14:1)  (cytosol)
   Genes: I653_RS14390

163. Lysophospholipase L2 (2-acylglycerophosphotidate, n-C16:0) (LPLIPAL2A160), EC 3.1.1.5
   2-hexadecanoyl-sn-glycerol 3-phosphate + H2O => Glycerol 3-phosphate + 2 H+ + Hexadecanoate (n-C16:0)  (cytosol)
   Genes: I653_RS14390

164. Lysophospholipase L2 (2-acylglycerophosphotidate, n-C16:1) (LPLIPAL2A161), EC 3.1.1.5
   2-hexadec-9-enoyl-sn-glycerol 3-phosphate + H2O => Glycerol 3-phosphate + 2 H+ + Hexadecenoate (n-C16:1)  (cytosol)
   Genes: I653_RS14390

165. Lysophospholipase L2 (2-acylglycerophosphotidate, n-C18:0) (LPLIPAL2A180), EC 3.1.1.5
   2-octadecanoyl-sn-glycerol 3-phosphate + H2O => Glycerol 3-phosphate + 2 H+ + octadecanoate (n-C18:0)  (cytosol)
   Genes: I653_RS14390

166. Lysophospholipase L2 (2-acylglycerophosphotidate, n-C18:1) (LPLIPAL2A181), EC 3.1.1.5
   2-octadec-11-enoyl-sn-glycerol 3-phosphate + H2O => Glycerol 3-phosphate + 2 H+ + octadecenoate (n-C18:1)  (cytosol)
   Genes: I653_RS14390

167. Lysophospholipase L2 (2-acylglycerophosphoethanolamine, n-C12:0) (LPLIPAL2E120), EC 3.1.1.5
   2-Acyl-sn-glycero-3-phosphoethanolamine (n-C12:0) + H2O => laurate + sn-Glycero-3-phosphoethanolamine + H+  (cytosol)
   Genes: I653_RS14390

168. Lysophospholipase L2 (2-acylglycerophosphoethanolamine, n-C14:0) (LPLIPAL2E140), EC 3.1.1.5
   2-Acyl-sn-glycero-3-phosphoethanolamine (n-C14:0) + H2O => sn-Glycero-3-phosphoethanolamine + H+ + tetradecanoate (n-C14:0)  (cytosol)
   Genes: I653_RS14390

169. Lysophospholipase L2 (2-acylglycerophosphoethanolamine, n-C14:1) (LPLIPAL2E141), EC 3.1.1.5
   2-Acyl-sn-glycero-3-phosphoethanolamine (n-C14:1) + H2O => sn-Glycero-3-phosphoethanolamine + H+ + tetradecenoate (n-C14:1)  (cytosol)
   Genes: I653_RS14390

170. Lysophospholipase L2 (2-acylglycerophosphoethanolamine, n-C16:0) (LPLIPAL2E160), EC 3.1.1.5
   2-Acyl-sn-glycero-3-phosphoethanolamine (n-C16:0) + H2O => sn-Glycero-3-phosphoethanolamine + H+ + Hexadecanoate (n-C16:0)  (cytosol)
   Genes: I653_RS14390

171. Lysophospholipase L2 (2-acylglycerophosphoethanolamine, n-C16:1) (LPLIPAL2E161), EC 3.1.1.5
   2-Acyl-sn-glycero-3-phosphoethanolamine (n-C16:1) + H2O => sn-Glycero-3-phosphoethanolamine + H+ + Hexadecenoate (n-C16:1)  (cytosol)
   Genes: I653_RS14390

172. Lysophospholipase L2 (2-acylglycerophosphoethanolamine, n-C18:0) (LPLIPAL2E180), EC 3.1.1.5
   2-Acyl-sn-glycero-3-phosphoethanolamine (n-C18:0) + H2O => sn-Glycero-3-phosphoethanolamine + H+ + octadecanoate (n-C18:0)  (cytosol)
   Genes: I653_RS14390

173. Lysophospholipase L2 (2-acylglycerophosphoethanolamine, n-C18:1) (LPLIPAL2E181), EC 3.1.1.5
   2-Acyl-sn-glycero-3-phosphoethanolamine (n-C18:1) + H2O => sn-Glycero-3-phosphoethanolamine + H+ + octadecenoate (n-C18:1)  (cytosol)
   Genes: I653_RS14390

174. Lysophospholipase L2 (2-acylglycerophosphoglycerol, n-C12:0) (LPLIPAL2G120), EC 3.1.1.5
   2-Acyl-sn-glycero-3-phosphoglycerol (n-C12:0) + H2O => laurate + Glycerophosphoglycerol + H+  (cytosol)
   Genes: I653_RS14390

175. Lysophospholipase L2 (2-acylglycerophosphoglycerol, n-C14:0) (LPLIPAL2G140), EC 3.1.1.5
   2-Acyl-sn-glycero-3-phosphoglycerol (n-C14:0) + H2O => Glycerophosphoglycerol + H+ + tetradecanoate (n-C14:0)  (cytosol)
   Genes: I653_RS14390

176. Lysophospholipase L2 (2-acylglycerophosphoglycerol, n-C14:1) (LPLIPAL2G141), EC 3.1.1.5
   2-Acyl-sn-glycero-3-phosphoglycerol (n-C14:1) + H2O => Glycerophosphoglycerol + H+ + tetradecenoate (n-C14:1)  (cytosol)
   Genes: I653_RS14390

177. Lysophospholipase L2 (2-acylglycerophosphoglycerol, n-C16:0) (LPLIPAL2G160), EC 3.1.1.5
   2-Acyl-sn-glycero-3-phosphoglycerol (n-C16:0) + H2O => Glycerophosphoglycerol + H+ + Hexadecanoate (n-C16:0)  (cytosol)
   Genes: I653_RS14390

178. Lysophospholipase L2 (2-acylglycerophosphoglycerol, n-C16:1) (LPLIPAL2G161), EC 3.1.1.5
   2-Acyl-sn-glycero-3-phosphoglycerol (n-C16:1) + H2O => Glycerophosphoglycerol + H+ + Hexadecenoate (n-C16:1)  (cytosol)
   Genes: I653_RS14390

179. Lysophospholipase L2 (2-acylglycerophosphoglycerol, n-C18:0) (LPLIPAL2G180), EC 3.1.1.5
   2-Acyl-sn-glycero-3-phosphoglycerol (n-C18:0) + H2O => Glycerophosphoglycerol + H+ + octadecanoate (n-C18:0)  (cytosol)
   Genes: I653_RS14390

180. Lysophospholipase L2 (2-acylglycerophosphoglycerol, n-C18:1) (LPLIPAL2G181), EC 3.1.1.5
   2-Acyl-sn-glycero-3-phosphoglycerol (n-C18:1) + H2O => Glycerophosphoglycerol + H+ + octadecenoate (n-C18:1)  (cytosol)
   Genes: I653_RS14390